4_gapfilling_aucome (AuReMe/MeneVal): L-rhamnose degradation I
Organism: an organism or community that the file does not name
5 reactions and 4 genes.

- α-L-rhamnopyranose -> β-L-rhamnopyranose in the cytosol. RXN0-5306, encoded by c4850.
- β-L-rhamnopyranose <-> keto-L-rhamnulose in the cytosol. L-rhamnose isomerase, encoded by c4852.
- keto-L-rhamnulose -> L-rhamnulofuranose in the cytosol. RXN-15356, no gene assigned.
- L-rhamnulofuranose + ATP -> H+ + L-rhamnulose 1-phosphate + ADP in the cytosol. Rhamnulokinase, encoded by c4853.
- L-rhamnulose 1-phosphate <-> (S)-lactaldehyde + glycerone phosphate in the cytosol. Rhamnulose-1-phosphate aldolase, encoded by c4851.